One subsystem of Path2Models BMID000000142811, a genome-scale metabolic model of Chlamydia trachomatis L2/434/Bu(f): 11 reactions and 9 genes.
The model assigns no subsystems; reactions are grouped by the KEGG pathway of their KEGG reaction, so a group may be only a fragment of its pathway. Arrows are two-way because the pipeline did not curate directions.

1. 2-Phospho-4-(cytidine 5'-diphospho)-2-C-methyl-D-erythritol CMP-lyase (cyclizing), EC 4.6.1.12
   4-CDP-2-C-methyl-D-erythritol 2-phosphate <=> 2-C-methyl-D-erythritol 2,4-cyclic diphosphate(2-) + CMP  (intracellular)
   Genes: MetaCyc_GJU4_460_MONOMER
   KEGG R05637

2. (E)-4-hydroxy-3-methylbut-2-en-1-yl-diphosphate:oxidized ferredoxin oxidoreductase (hydrating), EC 1.17.7.1
   H(+) + 2-C-methyl-D-erythritol 2,4-cyclic diphosphate(2-) + 2 reduced ferredoxin <=> 2 oxidized ferredoxin + H2O + 1-hydroxy-2-methyl-2-(E)-butenyl 4-diphosphate  (intracellular)
   Genes: MetaCyc_GJU4_60_MONOMER
   KEGG R08689

3. dimethyallyl diphosphate:NADP+ oxidoreductase, EC 1.17.1.2
   Dimethylallyl diphosphate + H2O + NADP(+) <=> H(+) + NADPH + 1-hydroxy-2-methyl-2-(E)-butenyl 4-diphosphate  (intracellular)
   Genes: MetaCyc_GJU4_916_MONOMER
   KEGG R07219

4. isopentenyl-diphosphate:NAD(P)+ oxidoreductase, EC 1.17.1.2
   H2O + NADP(+) + Isopentenyl diphosphate <=> H(+) + NADPH + 1-hydroxy-2-methyl-2-(E)-butenyl 4-diphosphate  (intracellular)
   Genes: MetaCyc_GJU4_916_MONOMER
   KEGG R05884

5. 1-Deoxy-D-xylulose-5-phosphate pyruvate-lyase (carboxylating), EC 2.2.1.7
   H(+) + pyruvate + D-glyceraldehyde 3-phosphate <=> CO(2) + 1-deoxy-D-xylulose 5-phosphate(2-)  (intracellular)
   Genes: MetaCyc_GJU4_350_MONOMER
   KEGG R05636

6. 1-Deoxy-D-xylulose-5-phosphate isomeroreductase, EC 1.1.1.267
   H(+) + NADPH + 1-deoxy-D-xylulose 5-phosphate(2-) <=> 2-C-methyl-D-erythritol 4-phosphate(2-) + NADP(+)  (intracellular)
   Genes: MetaCyc_GJU4_75_MONOMER
   KEGG R05688

7. CTP: 2-C-Methyl-D-erythritol 4-phosphate cytidylyltransferase, EC 2.7.7.60
   H(+) + diphosphate(3-) + 4-CDP-2-C-methyl-D-erythritol(2-) <=> H(+) + 2-C-methyl-D-erythritol 4-phosphate(2-) + CTP(3-)  (intracellular)
   Genes: MetaCyc_GJU4_490_MONOMER
   KEGG R05633

8. ATP:4-(Cytidine 5'-diphospho)-2-C-methyl-D-erythritol 2-phosphotransferase, EC 2.7.1.148
   H(+) + 4-CDP-2-C-methyl-D-erythritol 2-phosphate + ADP <=> 4-CDP-2-C-methyl-D-erythritol(2-) + ATP  (intracellular)
   Genes: MetaCyc_GJU4_855_MONOMER
   KEGG R05634

9. Isopentenyl-diphosphate delta3-delta2-isomerase, EC 5.3.3.2
   Dimethylallyl diphosphate <=> Isopentenyl diphosphate  (intracellular)
   KEGG R01123

10. (2E,6E)-farnesyl-diphosphate:isopentenyl-diphosphate cistransferase (adding 8 isopentenyl units), EC 2.5.1.31
   Farnesyl diphosphate + 8 Isopentenyl diphosphate <=> 8 diphosphate(3-) + Undecaprenyl diphosphate  (intracellular)
   Genes: MetaCyc_GJU4_477_MONOMER
   KEGG R06447

11. GPPSYN-RXN, EC 2.5.1.1, 2.5.1.10, 2.5.1.29
   Dimethylallyl diphosphate + Isopentenyl diphosphate <=> Geranyl diphosphate + diphosphate(3-)  (intracellular)
   Genes: MetaCyc_GJU4_661_MONOMER
   KEGG R01658

Genes: MetaCyc_GJU4_490_MONOMER, MetaCyc_GJU4_477_MONOMER, MetaCyc_GJU4_460_MONOMER, MetaCyc_GJU4_350_MONOMER, MetaCyc_GJU4_916_MONOMER, MetaCyc_GJU4_75_MONOMER, MetaCyc_GJU4_60_MONOMER, MetaCyc_GJU4_855_MONOMER, MetaCyc_GJU4_661_MONOMER

Subsystem: Terpenoid backbone biosynthesis